One subsystem of EMBL GEMs Lactobacillus acidipiscis ACA DC 1533, a genome-scale metabolic model of Lactobacillus acidipiscis ACA DC 1533: 18 reactions and 6 genes.
The model file names no subsystems; reactions are grouped by the subsystem or pathway that their identifiers have in BiGG, VMH, KEGG or MetaCyc, so a group may be only a fragment of its pathway.

- S-Adenosyl-L-homocysteine + H2O -> Adenine + S-Ribosyl-L-homocysteine in the cytosol. S-adenosylhomocysteine nucleosidase (EC 3.2.2.9), encoded by BQ5903_RS06905.
- S-Ribosyl-L-homocysteine -> 4,5-dihydroxy-2,3-pentanedione + L-Homocysteine in the cytosol. S-ribosylhomocysteine cleavage enzyme (EC 4.4.1.21), encoded by BQ5903_RS04170.
- 4,5-dihydroxy-2,3-pentanedione -> (2R,4S)-2-methyl-2,4-dihydroxydihydrofuran-3-one in the cytosol. 4,5-dihydroxy-2,3-pentanedione cyclization (spontaneous), spontaneous (no gene).
- H2O + (2R,4S)-2-methyl-2,4-dihydroxydihydrofuran-3-one -> (2R,4S)-2-methyl-2,3,3,4-tetrahydroxytetrahydrofuran in the cytosol. (2R,4S)-2-methyl-2,3,3,4-tetrahydroxytetrahydrofuran synthesis (spontaneous), spontaneous (no gene).
- Acetyl-CoA + L-Homoserine <-> Coenzyme A + O Acetyl L homoserine in the cytosol. Homoserine O trans acetylase (EC 2.3.1.31), no gene assigned.
- Hydrogen sulfide + O Acetyl L homoserine -> Acetate + H+ + L-Homocysteine in the cytosol. O acetylhomoserine  thiol  lyase (EC 2.5.1.49), encoded by BQ5903_RS00655.
- L-Cysteine + O Acetyl L homoserine -> Acetate + L-Cystathionine + H+ in the cytosol. Metb1 (EC 2.5.1.48), encoded by BQ5903_RS00655.
- L-Cystathionine + H2O -> 2-Oxobutanoate + L-Cysteine + Ammonium in the cytosol. Cystathionine g lyase (EC 4.4.1.1), encoded by BQ5903_RS00655.
- L-Cysteine + O-Succinyl-L-homoserine -> L-Cystathionine + H+ + Succinate in the cytosol. O-succinylhomoserine lyase (L-cysteine) (EC 2.5.1.48), encoded by BQ5903_RS00655.
- L-Cystathionine + H2O -> L-Homocysteine + Ammonium + Pyruvate in the cytosol. Cystathionine b-lyase (EC 4.4.1.8), encoded by BQ5903_RS02820.
- L-Homoserine + Succinyl-CoA -> Coenzyme A + O-Succinyl-L-homoserine in the cytosol. Homoserine O-succinyltransferase (EC 2.3.1.46), no gene assigned.
- Hydrogen sulfide + O-Succinyl-L-homoserine -> H+ + L-Homocysteine + Succinate in the cytosol. O-succinylhomoserine lyase (H2S) (EC 2.5.1.48), encoded by BQ5903_RS00655.
- H2O + O-Succinyl-L-homoserine -> 2-Oxobutanoate + H+ + Ammonium + Succinate in the cytosol. O succinylhomoserine lyase  elimination   reversible (EC 4.2.99.9), encoded by BQ5903_RS00655.
- ATP + H2O + L-Methionine -> S-Adenosyl-L-methionine + Phosphate + Diphosphate in the cytosol. Methionine adenosyltransferase (EC 2.5.1.6), encoded by metK.
- Hydrogen peroxide + L-Methionine -> H2O + L-Methionine Sulfoxide in the cytosol. Methionine oxidation (spontaneous), spontaneous (no gene).
- L-Methionine Sulfoxide + Reduced thioredoxin -> H2O + L-Methionine + Oxidized thioredoxin in the cytosol. L-methionine-S-oxide reductase (EC 1.8.4.14), encoded by msrB.
- Hydrogen peroxide + L-Methionine -> H2O + L-methionine-R-sulfoxide in the cytosol. Methionine oxidation 2 (spontaneous), spontaneous (no gene).
- L-methionine-R-sulfoxide + Reduced thioredoxin -> H2O + L-Methionine + Oxidized thioredoxin in the cytosol. L-methionine-R-sulfoxide reductase (EC 1.8.4.14), encoded by msrB.

Subsystem: Methionine Metabolism